A KEGG organism pathway
Organism: Nocardiopsis alba (Prokaryotes > Bacteria > Actinomycetota > Nocardiopsis)
Derived from the reference map by orthology, which does not show that the pathway is active here.
Only part of this genome's gene assignments is listed here.

## Reactions
  trans-Cinnamate => cis-3-(3-Carboxyethenyl)-3,5-cyclohexadiene-1,2-diol. trans-Cinnamate + Oxygen + NADH + H+ <=> cis-3-(3-Carboxyethenyl)-3,5-cyclohexadiene-1,2-diol + NAD+ (R06783, EC 1.14.12.19). Catalysed by 3-phenylpropionate/trans-cinnamate dioxygenase ferredoxin component: B005_5504.
  trans-3-Hydroxycinnamate => trans-2,3-Dihydroxycinnamate. trans-3-Hydroxycinnamate + Oxygen + NADH + H+ <=> trans-2,3-Dihydroxycinnamate + H2O + NAD+ (R06787, EC 1.14.13.127). Catalysed by 3-(3-hydroxy-phenyl)propionate hydroxylase: B005_5046.
  2-Oxo-2,3-dihydrofuran-5-acetate => 3-Oxoadipate. 2-Oxo-2,3-dihydrofuran-5-acetate + H2O <=> 3-Oxoadipate (R02991, EC 3.1.1.24). Catalysed by 3-oxoadipate enol-lactonase: B005_1742, pcaD (B005_4535).
  Adipate semialdehyde => Adipate. Adipate semialdehyde + NADP+ + H2O <=> Adipate + NADPH + H+ (R05099, EC 1.2.1.4). Catalysed by NADP-dependent aldehyde dehydrogenase: B005_1809.
  3-(3-Hydroxyphenyl)propanoic acid => 3-(2,3-Dihydroxyphenyl)propanoate. 3-(3-Hydroxyphenyl)propanoic acid + Oxygen + NADH + H+ <=> 3-(2,3-Dihydroxyphenyl)propanoate + H2O + NAD+ (R06786, EC 1.14.13.127). Catalysed by 3-(3-hydroxy-phenyl)propionate hydroxylase: B005_5046.
  Phenylpropanoate => cis-3-(Carboxy-ethyl)-3,5-cyclo-hexadiene-1,2-diol. Phenylpropanoate + Oxygen + NADH + H+ <=> cis-3-(Carboxy-ethyl)-3,5-cyclo-hexadiene-1,2-diol + NAD+ (R06782, EC 1.14.12.19). Catalysed by 3-phenylpropionate/trans-cinnamate dioxygenase ferredoxin component: B005_5504.
  1-Hydroxymethylnaphthalene => 1-Naphthaldehyde. 1-Hydroxymethylnaphthalene + NAD+ <=> 1-Naphthaldehyde + NADH + H+ (R06917, EC 1.1.1.1). Catalysed by S-(hydroxymethyl)glutathione dehydrogenase / alcohol dehydrogenase: B005_4577; alcohol dehydrogenase, propanol-preferring: sadh (B005_3951), B005_4248.
  (2-Naphthyl)methanol => 2-Naphthaldehyde. (2-Naphthyl)methanol + NAD+ <=> 2-Naphthaldehyde + NADH + H+ (R06927, EC 1.1.1.1). Catalysed by S-(hydroxymethyl)glutathione dehydrogenase / alcohol dehydrogenase: B005_4577; alcohol dehydrogenase, propanol-preferring: sadh, B005_4248.

The pathway described above: Degradation of aromatic compounds - Nocardiopsis alba
KEGG pathway nal01220
Class: Pathway map
